Path2Models BMID000000140795: Glycolysis / Gluconeogenesis
Organism: Pseudomonas mendocina (strain ymp)
41 reactions and 75 genes.
The model assigns no subsystems; reactions are grouped by the KEGG pathway of their KEGG reaction, so a group may be only a fragment of its pathway. Arrows are two-way because the pipeline did not curate directions.

reaction | equation | compartment | EC | gene rule | PMID
D-fructose-1,6-bisphosphate D-glyceraldehyde-3-phosphate-lyase (glycerone-phosphate-forming) | D-fructofuranose 1,6-bisphosphate(4-) <=> D-glyceraldehyde 3-phosphate + glycerone phosphate | intracellular | 4.1.2.13 | Pmen_0462 or MetaCyc_GHR6_462_MONOMER or MetaCyc_GHR6_3190_MONOMER | -
D-glyceraldehyde-3-phosphate:NAD+ oxidoreductase (phosphorylating) | H(+) + NADH(2-) + 3-phosphonato-D-glyceroyl phosphate(4-) <=> D-glyceraldehyde 3-phosphate + NAD(+) + phosphate | intracellular | 1.2.1.12, 1.2.1.13, 1.2.1.59 | Pmen_1311 or Pmen_1451 or Pmen_1522 or Pmen_1594 or MetaCyc_GHR6_459_MONOMER or MetaCyc_GHR6_1328_MONOMER or MetaCyc_GHR6_1471_MONOMER or MetaCyc_GHR6_1542_MONOMER or MetaCyc_GHR6_1614_MONOMER | -
D-glyceraldehyde-3-phosphate aldose-ketose-isomerase | glycerone phosphate <=> D-glyceraldehyde 3-phosphate | intracellular | 5.3.1.1 | Pmen_3612 or MetaCyc_GHR6_3675_MONOMER | -
D-glyceraldehyde-3-phosphate:NADP+ oxidoreductase (phosphorylating) | H(+) + 3-phosphonato-D-glyceroyl phosphate(4-) + NADPH <=> NADP(+) + D-glyceraldehyde 3-phosphate + phosphate | intracellular | 1.2.1.13, 1.2.1.59 | Pmen_1311 or Pmen_1451 or Pmen_1522 or Pmen_1594 | -
D-glyceraldehyde-3-phosphate:ferredoxin oxidoreductase | 2 H(+) + 3-phospho-D-glycerate + 2 reduced ferredoxin <=> 2 oxidized ferredoxin + H2O + D-glyceraldehyde 3-phosphate | intracellular | 1.2.7.5, 1.2.7.6 | - | -
pyruvate:ferredoxin 2-oxidoreductase (CoA-acetylating) | H(+) + CO(2) + reduced ferredoxin + acetyl-CoA(4-) <=> CoA + oxidized ferredoxin + pyruvate | intracellular | 1.2.7.-, 1.2.7.1 | Pmen_0575 or Pmen_0576 or Pmen_1104 or Pmen_2501 or Pmen_3245 or Pmen_3246 or Pmen_3247 | -
pyruvate:thiamin diphosphate acetaldehydetransferase (decarboxylating) | H(+) + H(+) + pyruvate + Thiamine diphosphate <=> CO(2) + 2-Hydroxyethyl-ThPP | intracellular | 1.2.4.1, 2.2.1.6, 4.1.1.1 | Pmen_0576 or Pmen_3246 or Pmen_3247 or Pmen_1006 or Pmen_1007 or Pmen_1795 or Pmen_0575 or Pmen_1104 or Pmen_2501 or Pmen_3245 or MetaCyc_GHR6_576_MONOMER or MetaCyc_GHR6_3307_MONOMER | -
R03270 | H(+) + [Dihydrolipoyllysine-residue acetyltransferase] S-acetyldihydrolipoyllysine + Thiamine diphosphate <=> 2-Hydroxyethyl-ThPP + Enzyme N6-(lipoyl)lysine | intracellular | 1.2.4.1 | Pmen_0576 or Pmen_3246 or Pmen_3247 or Pmen_0575 or Pmen_1104 or Pmen_2501 or Pmen_3245 | -
enzyme N6-(dihydrolipoyl)lysine:NAD+ oxidoreductase | H(+) + NADH(2-) + Enzyme N6-(lipoyl)lysine <=> dihydrolipoylprotein + NAD(+) | intracellular | 1.8.1.4 | Pmen_1104 or Pmen_2501 or Pmen_2502 or Pmen_2503 or Pmen_0575 or Pmen_0576 or Pmen_3245 or Pmen_3246 or Pmen_3247 | -
acetyl-CoA:enzyme N6-(dihydrolipoyl)lysine S-acetyltransferase | dihydrolipoylprotein + acetyl-CoA(4-) <=> CoA + [Dihydrolipoyllysine-residue acetyltransferase] S-acetyldihydrolipoyllysine | intracellular | 2.3.1.12 | Pmen_0575 or Pmen_3245 or Pmen_0576 or Pmen_1104 or Pmen_2501 or Pmen_3246 or Pmen_3247 | -
Acetaldehyde:NAD+ oxidoreductase | H2O + acetaldehyde + NAD(+) <=> 2 H(+) + NADH(2-) + acetate | intracellular | 1.17.1.4, 1.2.1.18, 1.2.1.19, 1.2.1.21, 1.2.1.22, 1.2.1.24, 1.2.1.28, 1.2.1.3, 1.2.1.31, 1.2.1.32, 1.2.1.36, 1.2.1.39, 1.2.1.41, 1.2.1.46, 1.2.1.47, 1.2.1.48, 1.2.1.5, 1.2.1.69, 1.2.1.8, 1.5.1.12 | Pmen_0440 or Pmen_1964 or MetaCyc_GHR6_226_MONOMER or MetaCyc_GHR6_440_MONOMER or MetaCyc_GHR6_678_MONOMER or MetaCyc_GHR6_1993_MONOMER or MetaCyc_GHR6_3262_MONOMER or MetaCyc_GHR6_4260_MONOMER | -
Acetate:CoA ligase (AMP-forming) | diphosphate(3-) + AMP + acetyl-CoA(4-) <=> CoA + acetate + ATP | intracellular | 6.2.1.1 | Pmen_3109 or Pmen_3595 or MetaCyc_GHR6_2064_MONOMER or MetaCyc_GHR6_3168_MONOMER or MetaCyc_GHR6_3656_MONOMER | -
Acetaldehyde:NADP+ oxidoreductase | H2O + NADP(+) + acetaldehyde <=> 2 H(+) + acetate + NADPH | intracellular | 1.2.1.3, 1.2.1.4, 1.2.1.5 | Pmen_0440 or Pmen_1964 | -
Acetate:CoA ligase (ADP-forming) | CoA + acetate + ATP <=> acetyl-CoA(4-) + ADP + phosphate | intracellular | 6.2.1.13 | Pmen_3109 or Pmen_3595 | -
ethanol:NAD+ oxidoreductase | H(+) + NADH(2-) + acetaldehyde <=> ethanol + NAD(+) | intracellular | 1.1.1.1, 1.1.1.6, 1.1.1.71, 1.1.1.78 | Pmen_0120 or Pmen_0381 or Pmen_2529 or Pmen_3028 or Pmen_1957 or Pmen_1963 or MetaCyc_GHR6_381_MONOMER | -
ethanol:cytochrome c oxidoreductase | 2 H(+) + 2 ferrocytochrome c + acetaldehyde <=> 2 ferricytochrome c + ethanol | intracellular | 1.1.2.8 | Pmen_1957 or Pmen_1963 or Pmen_0120 or Pmen_0381 or Pmen_2529 or Pmen_3028 | -
Ethanol:NADP+ oxidoreductase | H(+) + NADPH + acetaldehyde <=> ethanol + NADP(+) | intracellular | 1.1.1.1, 1.1.1.184, 1.1.1.191, 1.1.1.2, 1.1.1.21, 1.1.1.215, 1.1.1.263, 1.1.1.265, 1.1.1.283, 1.1.1.71, 1.1.1.72, 1.1.1.79, 1.1.1.91 | Pmen_0120 or Pmen_0381 or Pmen_1957 or Pmen_1963 or Pmen_2529 or Pmen_3028 | -
ethanol:cytochrome c oxidoreductase | 2 H(+) + 2 a reduced cytochrome cL + acetaldehyde <=> ethanol + 2 Cytochrome cL | intracellular | 1.1.2.7 | Pmen_0120 or Pmen_0381 or Pmen_1957 or Pmen_1963 or Pmen_2529 or Pmen_3028 | -
(S)-Lactate:NAD+ oxidoreductase | H(+) + NADH(2-) + pyruvate <=> (S)-lactate + NAD(+) | intracellular | 1.1.1.27 | Pmen_3635 | -
ATP:oxaloacetate carboxy-lyase (transphosphorylating;phosphoenolpyruvate-forming) | CO(2) + ADP + phosphoenolpyruvate <=> ATP + oxaloacetate | intracellular | 4.1.1.49 | Pmen_0368 or Pmen_3360 or MetaCyc_GHR6_368_MONOMER | -
GTP:oxaloacetate carboxy-lyase (adding GTP;phosphoenolpyruvate-forming) | H(+) + oxaloacetate + GTP <=> CO(2) + GDP(2-) + phosphoenolpyruvate | intracellular | 4.1.1.32 | Pmen_0368 or Pmen_3360 | -
ITP:oxaloacetate carboxy-lyase (adding ITP; phosphoenolpyruvate-forming) | H(+) + CO(2) + phosphoenolpyruvate + IDP <=> ITP(3-) + oxaloacetate | intracellular | 4.1.1.32, 4.1.1.49 | Pmen_0368 or Pmen_3360 | -
ATP:pyruvate 2-O-phosphotransferase | pyruvate + ATP <=> H(+) + ADP + phosphoenolpyruvate | intracellular | 2.7.1.40 | Pmen_2773 or Pmen_3261 or Pmen_3504 or Pmen_2085 or MetaCyc_GHR6_2824_MONOMER or MetaCyc_GHR6_3321_MONOMER | -
2-phospho-D-glycerate hydro-lyase (phosphoenolpyruvate-forming) | H2O + phosphoenolpyruvate <=> 2-phospho-D-glycerate | intracellular | 4.2.1.11 | Pmen_3033 or MetaCyc_GHR6_3092_MONOMER | -
2-Phospho-D-glycerate 2,3-phosphomutase | 3-phospho-D-glycerate <=> 2-phospho-D-glycerate | intracellular | 5.4.2.1, 5.4.2.4 | Pmen_4246 or MetaCyc_GHR6_1782_MONOMER or MetaCyc_GHR6_2575_MONOMER or MetaCyc_GHR6_4319_MONOMER | -
D-Fructose-1,6-bisphosphate 1-phosphohydrolase | H2O + D-fructofuranose 1,6-bisphosphate(4-) <=> beta-D-fructofuranose 6-phosphate(2-) + phosphate | intracellular | 3.1.3.11 | Pmen_0508 or MetaCyc_GHR6_508_MONOMER | -
alpha-D-Glucose 6-phosphate ketol-isomerase | beta-D-fructofuranose 6-phosphate(2-) <=> alpha-D-glucose 6-phosphate(2-) | intracellular | 5.3.1.9 | Pmen_3594 or MetaCyc_GHR6_3655_MONOMER | -
alpha-D-Glucose 1-phosphate 1,6-phosphomutase | alpha-D-glucose 6-phosphate(2-) <=> alpha-D-glucose 1-phosphate(2-) | intracellular | 5.4.2.10, 5.4.2.2, 5.4.2.5, 5.4.2.6, 5.4.2.8 | Pmen_4379 or MetaCyc_GHR6_4454_MONOMER | -
alpha-D-Glucose 6-phosphate ketol-isomerase | alpha-D-glucose 6-phosphate(2-) <=> beta-D-glucose 6-phosphate(2-) | intracellular | 5.1.3.15, 5.3.1.9 | Pmen_3594 or Pmen_0088 | -
D-glucose-6-phosphate aldose-ketose-isomerase | beta-D-fructofuranose 6-phosphate(2-) <=> beta-D-glucose 6-phosphate(2-) | intracellular | 5.3.1.9 | Pmen_3594 or MetaCyc_GHR6_3655_MONOMER | -
ATP:beta-D-glucose 6-phosphotransferase | H(+) + beta-D-glucose 6-phosphate(2-) + ADP <=> beta-D-glucose + ATP | intracellular | 2.7.1.1, 2.7.1.2 | Pmen_1147 or MetaCyc_GHR6_1160_MONOMER | -
Polyphosphate:D-glucose 6-phosphotransferase | beta-D-glucose + an oligophosphate <=> an oligophosphate + beta-D-glucose 6-phosphate(2-) | intracellular | 2.7.1.63 | Pmen_1147 | -
Polyphosphate:D-glucose 6-phosphotransferase | an oligophosphate + alpha-D-glucose <=> an oligophosphate + alpha-D-glucose 6-phosphate(2-) | intracellular | 2.7.1.63 | Pmen_1147 | -
ATP:alpha-D-glucose 6-phosphotransferase | H(+) + alpha-D-glucose 6-phosphate(2-) + ADP <=> ATP + alpha-D-glucose | intracellular | 2.7.1.1, 2.7.1.2 | Pmen_1147 | -
alpha-D-Glucose 6-phosphate phosphohydrolase | H2O + alpha-D-glucose 6-phosphate(2-) <=> phosphate + alpha-D-glucose | intracellular | 3.1.3.9 | Pmen_1147 | -
ADP:D-glucose 6-phosphotransferase | H(+) + AMP + alpha-D-glucose 6-phosphate(2-) <=> ADP + alpha-D-glucose | intracellular | 2.7.1.147 | Pmen_1147 | -
D-glucose 1-epimerase | beta-D-glucose <=> alpha-D-glucose | intracellular | 5.1.3.3 | - | -
ADP:D-glucose 6-phosphotransferase | H(+) + AMP + beta-D-glucose 6-phosphate(2-) <=> beta-D-glucose + ADP | intracellular | 2.7.1.147 | Pmen_1147 | -
ATP:D-fructose-6-phosphate 1-phosphotransferase | H(+) + D-fructofuranose 1,6-bisphosphate(4-) + ADP <=> ATP + beta-D-fructofuranose 6-phosphate(2-) | intracellular | 2.7.1.11 | Pmen_0508 | -
ADP:D-fructose-6-phosphate 1-phosphotransferase | H(+) + AMP + D-fructofuranose 1,6-bisphosphate(4-) <=> ADP + beta-D-fructofuranose 6-phosphate(2-) | intracellular | 2.7.1.146 | Pmen_0508 | -
ATP:3-phospho-D-glycerate 1-phosphotransferase | 3-phosphonato-D-glyceroyl phosphate(4-) + ADP <=> 3-phospho-D-glycerate + ATP | intracellular | 2.7.2.3 | Pmen_0460 or MetaCyc_GHR6_460_MONOMER | -

Genes: Pmen_0462, MetaCyc_GHR6_462_MONOMER, MetaCyc_GHR6_3190_MONOMER, Pmen_0440, Pmen_1964, MetaCyc_GHR6_226_MONOMER, MetaCyc_GHR6_440_MONOMER, MetaCyc_GHR6_678_MONOMER, MetaCyc_GHR6_1993_MONOMER, MetaCyc_GHR6_3262_MONOMER, MetaCyc_GHR6_4260_MONOMER, Pmen_0120, Pmen_0381, Pmen_2529, Pmen_3028, Pmen_1957, Pmen_1963, MetaCyc_GHR6_381_MONOMER, Pmen_0576, Pmen_3246, Pmen_3247, Pmen_1006, Pmen_1007, Pmen_1795, Pmen_0575, Pmen_1104, Pmen_2501, Pmen_3245, MetaCyc_GHR6_576_MONOMER, MetaCyc_GHR6_3307_MONOMER, Pmen_2773, Pmen_3261, Pmen_3504, Pmen_2085, MetaCyc_GHR6_2824_MONOMER, MetaCyc_GHR6_3321_MONOMER, Pmen_3033, MetaCyc_GHR6_3092_MONOMER, Pmen_4246, MetaCyc_GHR6_1782_MONOMER, MetaCyc_GHR6_2575_MONOMER, MetaCyc_GHR6_4319_MONOMER, Pmen_1311, Pmen_1451, Pmen_1522, Pmen_1594, MetaCyc_GHR6_459_MONOMER, MetaCyc_GHR6_1328_MONOMER, MetaCyc_GHR6_1471_MONOMER, MetaCyc_GHR6_1542_MONOMER, MetaCyc_GHR6_1614_MONOMER, Pmen_3612, MetaCyc_GHR6_3675_MONOMER, Pmen_0508, MetaCyc_GHR6_508_MONOMER, Pmen_3594, MetaCyc_GHR6_3655_MONOMER, Pmen_4379, MetaCyc_GHR6_4454_MONOMER, Pmen_1147, MetaCyc_GHR6_1160_MONOMER, Pmen_0088, Pmen_2502, Pmen_2503, Pmen_0460, MetaCyc_GHR6_460_MONOMER, Pmen_0368, Pmen_3360, MetaCyc_GHR6_368_MONOMER, Pmen_3109, Pmen_3595, MetaCyc_GHR6_2064_MONOMER, MetaCyc_GHR6_3168_MONOMER, MetaCyc_GHR6_3656_MONOMER, Pmen_3635